Pathway: Biosynthesis of secondary metabolites - Elizabethkingia sp. JS20170427COW (part 1 of 2)
KEGG pathway elt01110
Organism: Elizabethkingia sp. JS20170427COW (Prokaryotes > Bacteria > Bacteroidota > Elizabethkingia)
Genes are placed on KEGG's reference pathway by orthology. The organism may not use every step.
Class: Pathway map

[Valine/isoleucine biosynthesis, pyruvate => valine / 2-oxobutanoate => isoleucine (module M00019, complete in this genome)]
1. Pyruvate <=> (S)-2-Acetolactate. (S)-2-Acetolactate + CO2 <=> 2 Pyruvate (R00226, EC 2.2.1.6). Catalysed by acetolactate synthase I/II/III large subunit: ilvB (FGE20_02885); acetolactate synthase I/III small subunit: ilvN (FGE20_02880).
2. (S)-2-Acetolactate <=> 3-Hydroxy-3-methyl-2-oxobutanoic acid (R05071, EC 1.1.1.86). Catalysed by ketol-acid reductoisomerase: ilvC (FGE20_02875).
3. 3-Hydroxy-3-methyl-2-oxobutanoic acid <=> (R)-2,3-Dihydroxy-3-methylbutanoate. (R)-2,3-Dihydroxy-3-methylbutanoate + NADP+ <=> 3-Hydroxy-3-methyl-2-oxobutanoic acid + NADPH + H+ (R04440, EC 1.1.1.86). Catalysed by ketol-acid reductoisomerase: ilvC.
- Alternative to steps 2-3: (S)-2-Acetolactate => (R)-2,3-Dihydroxy-3-methylbutanoate. (R)-2,3-Dihydroxy-3-methylbutanoate + NADP+ <=> (S)-2-Acetolactate + NADPH + H+ (R04439, EC 1.1.1.86). Catalysed by ketol-acid reductoisomerase: ilvC.
4. (R)-2,3-Dihydroxy-3-methylbutanoate <=> 3-Methyl-2-oxobutanoic acid. (R)-2,3-Dihydroxy-3-methylbutanoate <=> 3-Methyl-2-oxobutanoic acid + H2O (R04441, EC 4.2.1.9). Catalysed by dihydroxy-acid dehydratase: ilvD (FGE20_02890).
5. 3-Methyl-2-oxobutanoic acid <=> L-Valine. L-Valine + 2-Oxoglutarate <=> 3-Methyl-2-oxobutanoic acid + L-Glutamate (R01214, EC 2.6.1.42). Catalysed by branched-chain amino acid aminotransferase: FGE20_11265.
6. New starting compound: 2-Oxobutanoate <=> (S)-2-Aceto-2-hydroxybutanoate. Pyruvate + 2-Oxobutanoate <=> (S)-2-Aceto-2-hydroxybutanoate + CO2 (R08648, EC 2.2.1.6). Catalysed by acetolactate synthase I/II/III large subunit: ilvB; acetolactate synthase I/III small subunit: ilvN.
7. (S)-2-Aceto-2-hydroxybutanoate <=> (R)-3-Hydroxy-3-methyl-2-oxopentanoate (R05069, EC 1.1.1.86). Catalysed by ketol-acid reductoisomerase: ilvC.
8. (R)-3-Hydroxy-3-methyl-2-oxopentanoate <=> (R)-2,3-Dihydroxy-3-methylpentanoate. (R)-2,3-Dihydroxy-3-methylpentanoate + NADP+ <=> (R)-3-Hydroxy-3-methyl-2-oxopentanoate + NADPH + H+ (R05068, EC 1.1.1.86). Catalysed by ketol-acid reductoisomerase: ilvC.
9. (R)-2,3-Dihydroxy-3-methylpentanoate <=> (S)-3-Methyl-2-oxopentanoic acid. (R)-2,3-Dihydroxy-3-methylpentanoate <=> (S)-3-Methyl-2-oxopentanoic acid + H2O (R05070, EC 4.2.1.9). Catalysed by dihydroxy-acid dehydratase: ilvD.
10. (S)-3-Methyl-2-oxopentanoic acid <=> L-Isoleucine. L-Isoleucine + 2-Oxoglutarate <=> (S)-3-Methyl-2-oxopentanoic acid + L-Glutamate (R02199, EC 2.6.1.42). Catalysed by branched-chain amino acid aminotransferase: FGE20_11265.

[Histidine biosynthesis, PRPP => histidine (module M00026, complete in this genome)]
1. 5-Phospho-alpha-D-ribose 1-diphosphate <=> 1-(5-Phospho-D-ribosyl)-ATP. 1-(5-Phospho-D-ribosyl)-ATP + Diphosphate <=> ATP + 5-Phospho-alpha-D-ribose 1-diphosphate (R01071, EC 2.4.2.17). Catalysed by ATP phosphoribosyltransferase: FGE20_10700.
2. 1-(5-Phospho-D-ribosyl)-ATP <=> Phosphoribosyl-AMP. 1-(5-Phospho-D-ribosyl)-ATP + H2O <=> Phosphoribosyl-AMP + Diphosphate (R04035, EC 3.6.1.31). Catalysed by phosphoribosyl-AMP cyclohydrolase / phosphoribosyl-ATP pyrophosphohydrolase: FGE20_10660.
3. Phosphoribosyl-AMP <=> 5-(5-Phospho-D-ribosylaminoformimino)-1-(5-phosphoribosyl)-imidazole-4-carboxamide. Phosphoribosyl-AMP + H2O <=> 5-(5-Phospho-D-ribosylaminoformimino)-1-(5-phosphoribosyl)-imidazole-4-carboxamide (R04037, EC 3.5.4.19). Catalysed by phosphoribosyl-AMP cyclohydrolase / phosphoribosyl-ATP pyrophosphohydrolase: FGE20_10660.
4. 5-(5-Phospho-D-ribosylaminoformimino)-1-(5-phosphoribosyl)-imidazole-4-carboxamide <=> N-(5'-Phospho-D-1'-ribulosylformimino)-5-amino-1-(5''-phospho-D-ribosyl)-4-imidazolecarboxamide (R04640, EC 5.3.1.16). Catalysed by phosphoribosylformimino-5-aminoimidazole carboxamide ribotide isomerase: hisA (FGE20_10670).
5. N-(5'-Phospho-D-1'-ribulosylformimino)-5-amino-1-(5''-phospho-D-ribosyl)-4-imidazolecarboxamide <=> D-erythro-1-(Imidazol-4-yl)glycerol 3-phosphate. N-(5'-Phospho-D-1'-ribulosylformimino)-5-amino-1-(5''-phospho-D-ribosyl)-4-imidazolecarboxamide + L-Glutamine <=> D-erythro-1-(Imidazol-4-yl)glycerol 3-phosphate + 1-(5'-Phosphoribosyl)-5-amino-4-imidazolecarboxamide + L-Glutamate (R04558, EC 4.3.2.10). Catalysed by imidazole glycerol-phosphate synthase subunit HisF: hisF (FGE20_10665); imidazole glycerol-phosphate synthase subunit HisH: hisH (FGE20_10680).
6. D-erythro-1-(Imidazol-4-yl)glycerol 3-phosphate <=> 3-(Imidazol-4-yl)-2-oxopropyl phosphate. D-erythro-1-(Imidazol-4-yl)glycerol 3-phosphate <=> 3-(Imidazol-4-yl)-2-oxopropyl phosphate + H2O (R03457, EC 4.2.1.19). Catalysed by imidazoleglycerol-phosphate dehydratase / histidinol-phosphatase: hisB (FGE20_10685).
7. 3-(Imidazol-4-yl)-2-oxopropyl phosphate <=> L-Histidinol phosphate. L-Histidinol phosphate + 2-Oxoglutarate <=> 3-(Imidazol-4-yl)-2-oxopropyl phosphate + L-Glutamate (R03243, EC 2.6.1.9). Catalysed by histidinol-phosphate aminotransferase: hisC (FGE20_10690).
8. L-Histidinol phosphate <=> L-Histidinol. L-Histidinol phosphate + H2O <=> L-Histidinol + Orthophosphate (R03013, EC 3.1.3.15). Catalysed by imidazoleglycerol-phosphate dehydratase / histidinol-phosphatase: hisB.
9. L-Histidinol <=> L-Histidinal. L-Histidinol + NAD+ <=> L-Histidinal + NADH + H+ (R03012, EC 1.1.1.23). Catalysed by histidinol dehydrogenase: hisD (FGE20_10695).
10. L-Histidinal <=> L-Histidine. L-Histidinal + H2O + NAD+ <=> L-Histidine + NADH + H+ (R01163, EC 1.1.1.23). Catalysed by histidinol dehydrogenase: hisD.

[Tryptophan biosynthesis, chorismate => tryptophan (module M00023, complete in this genome)]
1. Chorismate <=> Anthranilate. Chorismate + Ammonia <=> Anthranilate + Pyruvate + H2O (R00985, EC 4.1.3.27). Catalysed by anthranilate synthase component I: FGE20_09600; anthranilate synthase component II: FGE20_09605. Alternatively: Chorismate + L-Glutamine <=> Anthranilate + Pyruvate + L-Glutamate (R00986, EC 4.1.3.27). Catalysed by anthranilate synthase component I: FGE20_09600; anthranilate synthase component II: FGE20_09605.
2. Anthranilate <=> N-(5-Phospho-D-ribosyl)anthranilate. N-(5-Phospho-D-ribosyl)anthranilate + Diphosphate <=> Anthranilate + 5-Phospho-alpha-D-ribose 1-diphosphate (R01073, EC 2.4.2.18). Catalysed by anthranilate phosphoribosyltransferase: trpD (FGE20_09610).
3. N-(5-Phospho-D-ribosyl)anthranilate <=> 1-(2-Carboxyphenylamino)-1-deoxy-D-ribulose 5-phosphate (R03509, EC 5.3.1.24). Catalysed by phosphoribosylanthranilate isomerase: FGE20_09620.
4. 1-(2-Carboxyphenylamino)-1-deoxy-D-ribulose 5-phosphate <=> Indoleglycerol phosphate. 1-(2-Carboxyphenylamino)-1-deoxy-D-ribulose 5-phosphate <=> Indoleglycerol phosphate + CO2 + H2O (R03508, EC 4.1.1.48). Catalysed by indole-3-glycerol phosphate synthase: trpC (FGE20_09615).
5. Indoleglycerol phosphate <=> L-Tryptophan. L-Serine + Indoleglycerol phosphate <=> L-Tryptophan + D-Glyceraldehyde 3-phosphate + H2O (R02722, EC 4.2.1.20). Catalysed by tryptophan synthase alpha chain: FGE20_09630; tryptophan synthase beta chain: trpB (FGE20_09625).

[Glyoxylate cycle (module M00012, complete in this genome)]
1. Acetyl-CoA + Oxaloacetate <=> Citrate. Citrate + CoA <=> Acetyl-CoA + H2O + Oxaloacetate (R00351, EC 2.3.3.1). Catalysed by citrate synthase: FGE20_03550.
2. Citrate <=> cis-Aconitate. Citrate <=> cis-Aconitate + H2O (R01325, EC 4.2.1.3). Catalysed by aconitate hydratase: acnA (FGE20_03370), FGE20_05665.
3. cis-Aconitate <=> Isocitrate. Isocitrate <=> cis-Aconitate + H2O (R01900, EC 4.2.1.3). Catalysed by aconitate hydratase: acnA, FGE20_05665.
4. Isocitrate <=> Glyoxylate. Isocitrate <=> Succinate + Glyoxylate (R00479, EC 4.1.3.1). Catalysed by isocitrate/methylisocitrate lyase: aceA (FGE20_04005).
5. Acetyl-CoA + Glyoxylate <=> (S)-Malate. (S)-Malate + CoA <=> Acetyl-CoA + H2O + Glyoxylate (R00472, EC 2.3.3.9). Catalysed by malate synthase: aceB (FGE20_04010).
6. (S)-Malate <=> Oxaloacetate. (S)-Malate + NAD+ <=> Oxaloacetate + NADH + H+ (R00342, EC 1.1.1.37). Catalysed by malate dehydrogenase: FGE20_07895.

[Threonine biosynthesis, aspartate => homoserine => threonine (module M00018, complete in this genome)]
1. L-Aspartate <=> 4-Phospho-L-aspartate. ATP + L-Aspartate <=> ADP + 4-Phospho-L-aspartate (R00480, EC 2.7.2.4). Catalysed by aspartate kinase: FGE20_07285; bifunctional aspartokinase / homoserine dehydrogenase 1: thrA (FGE20_11270).
2. 4-Phospho-L-aspartate <=> L-Aspartate 4-semialdehyde. L-Aspartate 4-semialdehyde + Orthophosphate + NADP+ <=> 4-Phospho-L-aspartate + NADPH + H+ (R02291, EC 1.2.1.11). Catalysed by aspartate-semialdehyde dehydrogenase: FGE20_04125.
3. L-Aspartate 4-semialdehyde <=> L-Homoserine. L-Homoserine + NAD+ <=> L-Aspartate 4-semialdehyde + NADH + H+ (R01773, EC 1.1.1.3). Catalysed by bifunctional aspartokinase / homoserine dehydrogenase 1: thrA. Alternatively: L-Homoserine + NADP+ <=> L-Aspartate 4-semialdehyde + NADPH + H+ (R01775, EC 1.1.1.3). Catalysed by bifunctional aspartokinase / homoserine dehydrogenase 1: thrA.
4. L-Homoserine <=> O-Phospho-L-homoserine. ATP + L-Homoserine <=> ADP + O-Phospho-L-homoserine (R01771, EC 2.7.1.39). Catalysed by homoserine kinase: FGE20_11275.
5. O-Phospho-L-homoserine <=> L-Threonine. O-Phospho-L-homoserine + H2O <=> L-Threonine + Orthophosphate (R01466, EC 4.2.3.1). Catalysed by threonine synthase: thrC (FGE20_11280).

[Lycopene biosynthesis, geranylgeranyl-PP => lycopene (module M00097, complete in this genome)]
1. Geranylgeranyl diphosphate <=> Prephytoene diphosphate. 2 Geranylgeranyl diphosphate <=> Diphosphate + Prephytoene diphosphate (R02065, EC 2.5.1.32). Catalysed by 15-cis-phytoene synthase: FGE20_11570.
2. Prephytoene diphosphate <=> 15-cis-Phytoene. Prephytoene diphosphate <=> Diphosphate + 15-cis-Phytoene (R04218, EC 2.5.1.32). Catalysed by 15-cis-phytoene synthase: FGE20_11570.
3. 15-cis-Phytoene <=> 15,9'-dicis-Phytofluene. Reaction R09653. No gene is listed for this step.
4. 15,9'-dicis-Phytofluene <=> 9,15,9'-tricis-zeta-Carotene. Reaction R09654. No gene is listed for this step.
5. 9,15,9'-tricis-zeta-Carotene <=> 9,9'-dicis-zeta-Carotene. Reaction R09655. No gene is listed for this step.
6. 9,9'-dicis-zeta-Carotene <=> 7,9,9'-tricis-Neurosporene. Reaction R09656. No gene is listed for this step.
7. 7,9,9'-tricis-Neurosporene <=> 7,9,7',9'-tetracis-Lycopene. Reaction R09658. No gene is listed for this step.
8. 7,9,7',9'-tetracis-Lycopene <=> Lycopene. Reaction R07512. No gene is listed for this step.
9. From the product of step 2: 15-cis-Phytoene <=> all-trans-Phytofluene. 15-cis-Phytoene + Acceptor <=> all-trans-Phytofluene + Reduced acceptor (R09692, EC 1.3.99.28, 1.3.99.29, 1.3.99.31). Catalysed by phytoene desaturase: crtI (FGE20_11565).
10. all-trans-Phytofluene <=> all-trans-zeta-Carotene. all-trans-Phytofluene + Acceptor <=> all-trans-zeta-Carotene + Reduced acceptor (R04787, EC 1.3.99.28, 1.3.99.29, 1.3.99.31). Catalysed by phytoene desaturase: crtI.
11. all-trans-zeta-Carotene <=> all-trans-Neurosporene. all-trans-zeta-Carotene + Reduced acceptor + Oxygen <=> all-trans-Neurosporene + 2 H2O + Acceptor (R04798, EC 1.3.99.26, 1.3.99.28, 1.3.99.31). Catalysed by phytoene desaturase: crtI.
12. all-trans-Neurosporene <=> Lycopene. all-trans-Neurosporene + Reduced acceptor + Oxygen <=> Lycopene + Acceptor + 2 H2O (R04800, EC 1.3.99.26, 1.3.99.31). Catalysed by phytoene desaturase: crtI.

[Leucine biosynthesis, 2-oxoisovalerate => 2-oxoisocaproate (module M00432, complete in this genome)]
1. 3-Methyl-2-oxobutanoic acid + Acetyl-CoA <=> alpha-Isopropylmalate. alpha-Isopropylmalate + CoA <=> Acetyl-CoA + 3-Methyl-2-oxobutanoic acid + H2O (R01213, EC 2.3.3.13). Catalysed by 2-isopropylmalate synthase: FGE20_00955.
2. alpha-Isopropylmalate <=> (2R,3S)-3-Isopropylmalate. alpha-Isopropylmalate <=> 2-Isopropylmaleate + H2O (R03968, EC 4.2.1.33). Catalysed by 3-isopropylmalate/(R)-2-methylmalate dehydratase large subunit: leuC (FGE20_00950); 3-isopropylmalate/(R)-2-methylmalate dehydratase small subunit: leuD (FGE20_00945). Then: (2R,3S)-3-Isopropylmalate <=> 2-Isopropylmaleate + H2O (R04001, EC 4.2.1.33). Catalysed by 3-isopropylmalate/(R)-2-methylmalate dehydratase large subunit: leuC; 3-isopropylmalate/(R)-2-methylmalate dehydratase small subunit: leuD.
3. (2R,3S)-3-Isopropylmalate => 4-Methyl-2-oxopentanoate. (2R,3S)-3-Isopropylmalate + NAD+ <=> (2S)-2-Isopropyl-3-oxosuccinate + NADH + H+ (R04426, EC 1.1.1.85). Catalysed by 3-isopropylmalate dehydrogenase: leuB (FGE20_00940). Then: 4-Methyl-2-oxopentanoate + CO2 <=> (2S)-2-Isopropyl-3-oxosuccinate (R01652). Non-enzymatic.

[dTDP-L-Rha biosynthesis, Glc-1P => dTDP-L-Rha (module M00793, complete in this genome)]
1. D-Glucose 1-phosphate <=> dTDP-glucose. dTTP + D-Glucose 1-phosphate <=> Diphosphate + dTDP-glucose (R02328, EC 2.7.7.24). Catalysed by glucose-1-phosphate thymidylyltransferase: rfbA (FGE20_02965).
2. dTDP-glucose <=> dTDP-4-oxo-6-deoxy-D-glucose. dTDP-glucose <=> dTDP-4-oxo-6-deoxy-D-glucose + H2O (R06513, EC 4.2.1.46). Catalysed by dTDP-glucose 4,6-dehydratase: rfbB (FGE20_02960).
3. dTDP-4-oxo-6-deoxy-D-glucose <=> dTDP-4-dehydro-beta-L-rhamnose (R06514, EC 5.1.3.13). Catalysed by dTDP-4-dehydrorhamnose 3,5-epimerase: rfbC (FGE20_02955).
4. dTDP-4-dehydro-beta-L-rhamnose <=> dTDP-L-rhamnose. dTDP-L-rhamnose + NADP+ <=> dTDP-4-dehydro-beta-L-rhamnose + NADPH + H+ (R02777, EC 1.1.1.133). Catalysed by dTDP-4-dehydrorhamnose reductase: rfbD (FGE20_05965).

[C10-C20 isoprenoid biosynthesis, bacteria (module M00364, complete in this genome)]
1. Dimethylallyl diphosphate + Isopentenyl diphosphate <=> Geranyl diphosphate. Dimethylallyl diphosphate + Isopentenyl diphosphate <=> Diphosphate + Geranyl diphosphate (R01658, EC 2.5.1.1). Catalysed by geranylgeranyl diphosphate synthase, type II: FGE20_10090.
2. Geranyl diphosphate + Isopentenyl diphosphate <=> trans,trans-Farnesyl diphosphate. Geranyl diphosphate + Isopentenyl diphosphate <=> Diphosphate + trans,trans-Farnesyl diphosphate (R02003, EC 2.5.1.10). Catalysed by geranylgeranyl diphosphate synthase, type II: FGE20_10090.
3. trans,trans-Farnesyl diphosphate + Isopentenyl diphosphate <=> Geranylgeranyl diphosphate. trans,trans-Farnesyl diphosphate + Isopentenyl diphosphate <=> Diphosphate + Geranylgeranyl diphosphate (R02061, EC 2.5.1.29). Catalysed by geranylgeranyl diphosphate synthase, type II: FGE20_10090.

[Cysteine biosynthesis, serine => cysteine (module M00021, complete in this genome)]
1. L-Serine <=> O-Acetyl-L-serine. L-Serine + Acetyl-CoA <=> O-Acetyl-L-serine + CoA (R00586, EC 2.3.1.30). Catalysed by serine O-acetyltransferase: FGE20_06550, FGE20_07390.
2. O-Acetyl-L-serine + Hydrogen sulfide <=> L-Cysteine. O-Acetyl-L-serine + Hydrogen sulfide <=> L-Cysteine + Acetate (R00897, EC 2.5.1.47). Catalysed by cysteine synthase: cysK (FGE20_07395).

[Heme biosynthesis, plants and bacteria, glutamate => heme (module M00121, partly present)]
1. L-Glutamate <=> L-Glutamyl-tRNA(Glu). Reaction R05578. No gene is listed for this step.
2. L-Glutamyl-tRNA(Glu) <=> (S)-4-Amino-5-oxopentanoate. L-Glutamyl-tRNA(Glu) + NADPH + H+ <=> (S)-4-Amino-5-oxopentanoate + tRNA(Glu) + NADP+ (R04109, EC 1.2.1.70). Catalysed by glutamyl-tRNA reductase: hemA (FGE20_04525).
3. (S)-4-Amino-5-oxopentanoate <=> 5-Aminolevulinate. 5-Aminolevulinate <=> (S)-4-Amino-5-oxopentanoate (R02272, EC 5.4.3.8). Catalysed by glutamate-1-semialdehyde 2,1-aminomutase: hemL (FGE20_01995).
4. 5-Aminolevulinate <=> Porphobilinogen. 2 5-Aminolevulinate <=> Porphobilinogen + 2 H2O (R00036, EC 4.2.1.24). Catalysed by porphobilinogen synthase: hemB (FGE20_10485).
5. Porphobilinogen <=> Hydroxymethylbilane. 4 Porphobilinogen + H2O <=> Hydroxymethylbilane + 4 Ammonia (R00084, EC 2.5.1.61). Catalysed by hydroxymethylbilane synthase: hemC (FGE20_04520).
6. Hydroxymethylbilane <=> Uroporphyrinogen III. Hydroxymethylbilane <=> Uroporphyrinogen III + H2O (R03165, EC 4.2.1.75). Catalysed by uroporphyrinogen-III synthase: FGE20_04360, FGE20_04515.
7. Uroporphyrinogen III <=> Coproporphyrinogen III. Uroporphyrinogen III <=> Coproporphyrinogen III + 4 CO2 (R03197, EC 4.1.1.37). Catalysed by uroporphyrinogen decarboxylase: hemE (FGE20_04510).
8. Coproporphyrinogen III <=> Protoporphyrinogen IX. Coproporphyrinogen III + Oxygen <=> Protoporphyrinogen IX + 2 CO2 + 2 H2O (R03220, EC 1.3.3.3). Catalysed by coproporphyrinogen III oxidase: hemF (FGE20_02055). Alternatively: Coproporphyrinogen III + 2 S-Adenosyl-L-methionine <=> Protoporphyrinogen IX + 2 CO2 + 2 L-Methionine + 2 5'-Deoxyadenosine (R06895, EC 1.3.98.3). Catalysed by oxygen-independent coproporphyrinogen III oxidase: hemN (FGE20_01815).
9. Protoporphyrinogen IX => Protoporphyrin. Protoporphyrinogen IX + 3 Acceptor <=> Protoporphyrin + 3 Reduced acceptor (R12605, EC 1.3.99.-). Catalysed by protoporphyrinogen IX oxidase: FGE20_00365.
10. Protoporphyrin <=> Heme. Protoporphyrin + Fe2+ <=> Heme + 2 H+ (R00310, EC 4.98.1.1). Catalysed by protoporphyrin/coproporphyrin ferrochelatase: FGE20_06805.

[Riboflavin biosynthesis, plants and bacteria, GTP => riboflavin/FMN/FAD (module M00125, partly present)]
1. GTP <=> 2,5-Diamino-6-(5-phospho-D-ribosylamino)pyrimidin-4(3H)-one. GTP + 4 H2O <=> Formate + 2,5-Diamino-6-(5-phospho-D-ribosylamino)pyrimidin-4(3H)-one + 2 Orthophosphate (R00425, EC 3.5.4.25). Catalysed by GTP cyclohydrolase II: ribA (FGE20_07570); 3,4-dihydroxy 2-butanone 4-phosphate synthase / GTP cyclohydrolase II: ribB (FGE20_07145).
2. 2,5-Diamino-6-(5-phospho-D-ribosylamino)pyrimidin-4(3H)-one <=> 5-Amino-6-(5'-phosphoribosylamino)uracil. 2,5-Diamino-6-(5-phospho-D-ribosylamino)pyrimidin-4(3H)-one + H2O <=> 5-Amino-6-(5'-phosphoribosylamino)uracil + Ammonia (R03459, EC 3.5.4.26). Catalysed by diaminohydroxyphosphoribosylaminopyrimidine deaminase / 5-amino-6-(5-phosphoribosylamino)uracil reductase: ribD (FGE20_08115).
3. 5-Amino-6-(5'-phosphoribosylamino)uracil <=> 5-Amino-6-(5'-phospho-D-ribitylamino)uracil. 5-Amino-6-(5'-phospho-D-ribitylamino)uracil + NADP+ <=> 5-Amino-6-(5'-phosphoribosylamino)uracil + NADPH + H+ (R03458, EC 1.1.1.193). Catalysed by diaminohydroxyphosphoribosylaminopyrimidine deaminase / 5-amino-6-(5-phosphoribosylamino)uracil reductase: ribD.
4. 5-Amino-6-(5'-phospho-D-ribitylamino)uracil <=> 5-Amino-6-(1-D-ribitylamino)uracil. Reaction R07280. No gene is listed for this step.
5. New starting compound: D-Ribulose 5-phosphate <=> L-3,4-Dihydroxybutan-2-one 4-phosphate. D-Ribulose 5-phosphate <=> L-3,4-Dihydroxybutan-2-one 4-phosphate + Formate (R07281, EC 4.1.99.12). Catalysed by 3,4-dihydroxy 2-butanone 4-phosphate synthase / GTP cyclohydrolase II: ribB.
6. 5-Amino-6-(1-D-ribitylamino)uracil + L-3,4-Dihydroxybutan-2-one 4-phosphate <=> 6,7-Dimethyl-8-(D-ribityl)lumazine. 5-Amino-6-(1-D-ribitylamino)uracil + L-3,4-Dihydroxybutan-2-one 4-phosphate <=> 6,7-Dimethyl-8-(D-ribityl)lumazine + 2 H2O + Orthophosphate (R04457, EC 2.5.1.78). Catalysed by 6,7-dimethyl-8-ribityllumazine synthase: FGE20_05825.
7. 6,7-Dimethyl-8-(D-ribityl)lumazine <=> Riboflavin. 2 6,7-Dimethyl-8-(D-ribityl)lumazine <=> Riboflavin + 5-Amino-6-(1-D-ribitylamino)uracil (R00066, EC 2.5.1.9). Catalysed by riboflavin synthase: FGE20_06040.
8. Riboflavin <=> FMN. ATP + Riboflavin <=> ADP + FMN (R00549, EC 2.7.1.26). Catalysed by riboflavin kinase / FMN adenylyltransferase: FGE20_01865.
9. FMN <=> FAD. ATP + FMN <=> Diphosphate + FAD (R00161, EC 2.7.7.2). Catalysed by riboflavin kinase / FMN adenylyltransferase: FGE20_01865.

[Menaquinone biosynthesis, chorismate (+ polyprenyl-PP) => menaquinol (module M00116, partly present)]
1. Chorismate <=> Isochorismate (R01717, EC 5.4.4.2). Catalysed by isochorismate synthase: FGE20_09435.
2. Isochorismate <=> 2-Succinyl-5-enolpyruvyl-6-hydroxy-3-cyclohexene-1-carboxylate. Isochorismate + 2-Oxoglutarate <=> 2-Succinyl-5-enolpyruvyl-6-hydroxy-3-cyclohexene-1-carboxylate + CO2 (R08165, EC 2.2.1.9). Catalysed by 2-succinyl-5-enolpyruvyl-6-hydroxy-3-cyclohexene-1-carboxylate synthase: menD (FGE20_05255).
3. 2-Succinyl-5-enolpyruvyl-6-hydroxy-3-cyclohexene-1-carboxylate <=> (1R,6R)-6-Hydroxy-2-succinylcyclohexa-2,4-diene-1-carboxylate. Reaction R08166. No gene is listed for this step.
4. (1R,6R)-6-Hydroxy-2-succinylcyclohexa-2,4-diene-1-carboxylate <=> 2-Succinylbenzoate. 2-Succinylbenzoate + H2O <=> (1R,6R)-6-Hydroxy-2-succinylcyclohexa-2,4-diene-1-carboxylate (R04031, EC 4.2.1.113). Catalysed by o-succinylbenzoate synthase: menC (FGE20_07160).
5. 2-Succinylbenzoate <=> 2-Succinylbenzoyl-CoA. ATP + 2-Succinylbenzoate + CoA <=> AMP + Diphosphate + 2-Succinylbenzoyl-CoA (R04030, EC 6.2.1.26). Catalysed by o-succinylbenzoate---CoA ligase: FGE20_01500.
6. 2-Succinylbenzoyl-CoA <=> 1,4-Dihydroxy-2-naphthoyl-CoA. 2-Succinylbenzoyl-CoA <=> 1,4-Dihydroxy-2-naphthoyl-CoA + H2O (R07263, EC 4.1.3.36). Catalysed by naphthoate synthase: FGE20_00445.
7. 1,4-Dihydroxy-2-naphthoyl-CoA <=> 1,4-Dihydroxy-2-naphthoate. 1,4-Dihydroxy-2-naphthoyl-CoA + H2O <=> 1,4-Dihydroxy-2-naphthoate + CoA (R07262, EC 3.1.2.28). Catalysed by 1,4-dihydroxy-2-naphthoyl-CoA hydrolase: FGE20_09440.
8. 1,4-Dihydroxy-2-naphthoate + all-trans-Polyprenyl diphosphate <=> Demethylmenaquinol. all-trans-Polyprenyl diphosphate + 1,4-Dihydroxy-2-naphthoate <=> Demethylmenaquinol + Diphosphate + CO2 (R10757, EC 2.5.1.74). Catalysed by 1,4-dihydroxy-2-naphthoate polyprenyltransferase: menA (FGE20_00450).
9. Demethylmenaquinol <=> Menaquinol. Demethylmenaquinol + S-Adenosyl-L-methionine <=> Menaquinol + S-Adenosyl-L-homocysteine (R09736, EC 2.1.1.163). Catalysed by demethylmenaquinone methyltransferase / 2-methoxy-6-polyprenyl-1,4-benzoquinol methylase: ubiE (FGE20_09775).

[Lysine biosynthesis, DAP aminotransferase pathway, aspartate => lysine (module M00527, partly present)]
1. L-Aspartate <=> 4-Phospho-L-aspartate. Reaction R00480 (FGE20_07285, thrA), as in step 1 of module M00018.
2. 4-Phospho-L-aspartate <=> L-Aspartate 4-semialdehyde. Reaction R02291 (FGE20_04125), as in step 2 of module M00018.
3. L-Aspartate 4-semialdehyde <=> (2S,4S)-4-Hydroxy-2,3,4,5-tetrahydrodipicolinate. L-Aspartate 4-semialdehyde + Pyruvate <=> (2S,4S)-4-Hydroxy-2,3,4,5-tetrahydrodipicolinate + H2O (R10147, EC 4.3.3.7). Catalysed by 4-hydroxy-tetrahydrodipicolinate synthase: FGE20_03450.
4. (2S,4S)-4-Hydroxy-2,3,4,5-tetrahydrodipicolinate <=> 2,3,4,5-Tetrahydrodipicolinate. 2,3,4,5-Tetrahydrodipicolinate + NAD+ + H2O <=> (2S,4S)-4-Hydroxy-2,3,4,5-tetrahydrodipicolinate + NADH + H+ (R04198, EC 1.17.1.8). Catalysed by 4-hydroxy-tetrahydrodipicolinate reductase: dapB (FGE20_01480). Alternatively: 2,3,4,5-Tetrahydrodipicolinate + NADP+ + H2O <=> (2S,4S)-4-Hydroxy-2,3,4,5-tetrahydrodipicolinate + NADPH + H+ (R04199, EC 1.17.1.8). Catalysed by 4-hydroxy-tetrahydrodipicolinate reductase: dapB.
5. 2,3,4,5-Tetrahydrodipicolinate <=> LL-2,6-Diaminoheptanedioate. Reaction R07613. No gene is listed for this step.
6. LL-2,6-Diaminoheptanedioate <=> meso-2,6-Diaminoheptanedioate (R02735, EC 5.1.1.7). Catalysed by diaminopimelate epimerase: FGE20_08280.
7. meso-2,6-Diaminoheptanedioate <=> L-Lysine. meso-2,6-Diaminoheptanedioate <=> L-Lysine + CO2 (R00451, EC 4.1.1.20). Catalysed by diaminopimelate decarboxylase: lysA (FGE20_04220).

[Shikimate pathway, phosphoenolpyruvate + erythrose-4P => chorismate (module M00022, partly present)]
1. Phosphoenolpyruvate + D-Erythrose 4-phosphate <=> 2-Dehydro-3-deoxy-D-arabino-heptonate 7-phosphate. Reaction R01826. No gene is listed for this step.
2. 2-Dehydro-3-deoxy-D-arabino-heptonate 7-phosphate <=> 3-Dehydroquinate. 2-Dehydro-3-deoxy-D-arabino-heptonate 7-phosphate <=> 3-Dehydroquinate + Orthophosphate (R03083, EC 4.2.3.4). Catalysed by 3-dehydroquinate synthase: aroB (FGE20_00405).
3. 3-Dehydroquinate <=> 3-Dehydroshikimate. 3-Dehydroquinate <=> 3-Dehydroshikimate + H2O (R03084, EC 4.2.1.10). Catalysed by 3-dehydroquinate dehydratase II: FGE20_04030.
4. 3-Dehydroshikimate <=> Shikimate. Reaction R02413. No gene is listed for this step.
5. Shikimate <=> Shikimate 3-phosphate. ATP + Shikimate <=> ADP + Shikimate 3-phosphate (R02412, EC 2.7.1.71). Catalysed by shikimate kinase: FGE20_03425.
6. Shikimate 3-phosphate <=> 5-O-(1-Carboxyvinyl)-3-phosphoshikimate. Phosphoenolpyruvate + Shikimate 3-phosphate <=> Orthophosphate + 5-O-(1-Carboxyvinyl)-3-phosphoshikimate (R03460, EC 2.5.1.19). Catalysed by 3-phosphoshikimate 1-carboxyvinyltransferase: FGE20_03965.
7. 5-O-(1-Carboxyvinyl)-3-phosphoshikimate <=> Chorismate. 5-O-(1-Carboxyvinyl)-3-phosphoshikimate <=> Chorismate + Orthophosphate (R01714, EC 4.2.3.5). Catalysed by chorismate synthase: aroC (FGE20_06760).

[C5 isoprenoid biosynthesis, mevalonate pathway (module M00095, partly present)]
1. Acetyl-CoA <=> Acetoacetyl-CoA. 2 Acetyl-CoA <=> CoA + Acetoacetyl-CoA (R00238, EC 2.3.1.16, 2.3.1.9). Catalysed by acetyl-CoA C-acetyltransferase: FGE20_00580; acetyl-CoA acyltransferase: FGE20_00675.
2. Acetoacetyl-CoA + Acetyl-CoA <=> (S)-3-Hydroxy-3-methylglutaryl-CoA. (S)-3-Hydroxy-3-methylglutaryl-CoA + CoA <=> Acetyl-CoA + H2O + Acetoacetyl-CoA (R01978, EC 2.3.3.10). Catalysed by hydroxymethylglutaryl-CoA synthase: FGE20_09150.
3. (S)-3-Hydroxy-3-methylglutaryl-CoA <=> (R)-Mevalonate. Reaction R02082. No gene is listed for this step.
4. (R)-Mevalonate <=> (R)-5-Phosphomevalonate. ATP + (R)-Mevalonate <=> ADP + (R)-5-Phosphomevalonate (R02245, EC 2.7.1.36). Catalysed by mevalonate kinase: FGE20_11295.
5. (R)-5-Phosphomevalonate <=> (R)-5-Diphosphomevalonate. Reaction R03245. No gene is listed for this step.
6. (R)-5-Diphosphomevalonate <=> Isopentenyl diphosphate. ATP + (R)-5-Diphosphomevalonate <=> ADP + Orthophosphate + Isopentenyl diphosphate + CO2 (R01121, EC 4.1.1.33). Catalysed by diphosphomevalonate decarboxylase: FGE20_10000.
7. Isopentenyl diphosphate <=> Dimethylallyl diphosphate (R01123, EC 5.3.3.2). Catalysed by isopentenyl-diphosphate Delta-isomerase: FGE20_09930.

[Pantothenate biosynthesis, valine/L-aspartate => pantothenate (module M00119, partly present)]
1. L-Valine <=> 3-Methyl-2-oxobutanoic acid. Reaction R01214 (FGE20_11265), as in step 5 of module M00019.
2. 3-Methyl-2-oxobutanoic acid <=> 2-Dehydropantoate. 5,10-Methylenetetrahydrofolate + 3-Methyl-2-oxobutanoic acid + H2O <=> Tetrahydrofolate + 2-Dehydropantoate (R01226, EC 2.1.2.11). Catalysed by 3-methyl-2-oxobutanoate hydroxymethyltransferase: panB (FGE20_05600).
3. 2-Dehydropantoate <=> (R)-Pantoate. Reaction R02472. No gene is listed for this step.
4. New starting compound: L-Aspartate <=> beta-Alanine. L-Aspartate <=> beta-Alanine + CO2 (R00489, EC 4.1.1.11). Catalysed by aspartate 1-decarboxylase: FGE20_07455.
5. (R)-Pantoate + beta-Alanine <=> Pantothenate. ATP + (R)-Pantoate + beta-Alanine <=> AMP + Diphosphate + Pantothenate (R02473, EC 6.3.2.1). Catalysed by pantoate--beta-alanine ligase: FGE20_07325.

[Ornithine-ammonia cycle (module M00978, partly present)]
1. Ammonia <=> L-Glutamine. ATP + L-Glutamate + Ammonia <=> ADP + Orthophosphate + L-Glutamine (R00253, EC 6.3.1.2). Catalysed by glutamine synthetase: FGE20_05390.
2. L-Glutamine <=> Carbamoyl phosphate. 2 ATP + L-Glutamine + HCO3- + H2O <=> 2 ADP + Orthophosphate + L-Glutamate + Carbamoyl phosphate (R00575, EC 6.3.5.5). Catalysed by carbamoyl-phosphate synthase large subunit: carB (FGE20_08570); carbamoyl-phosphate synthase small subunit: carA (FGE20_08575).
3. Carbamoyl phosphate <=> L-Citrulline. Reaction R01398. No gene is listed for this step.
4. L-Citrulline <=> N-(L-Arginino)succinate. ATP + L-Citrulline + L-Aspartate <=> AMP + Diphosphate + N-(L-Arginino)succinate (R01954, EC 6.3.4.5). Catalysed by argininosuccinate synthase: FGE20_05615.
5. N-(L-Arginino)succinate <=> L-Arginine. N-(L-Arginino)succinate <=> Fumarate + L-Arginine (R01086, EC 4.3.2.1). Catalysed by argininosuccinate lyase: argH (FGE20_05650).
6. L-Arginine <=> CO2 + Ammonia. Reaction R13308. No gene is listed for this step.

[Phenylalanine biosynthesis, chorismate => phenylpyruvate => phenylalanine (module M00024, partly present)]
1. Chorismate <=> Prephenate (R01715, EC 5.4.99.5). Catalysed by chorismate mutase: FGE20_10755.
2. Prephenate <=> Phenylpyruvate. Prephenate <=> Phenylpyruvate + H2O + CO2 (R01373, EC 4.2.1.51). Catalysed by prephenate dehydratase: pheA (FGE20_00165).
3. Phenylpyruvate <=> L-Phenylalanine. L-Phenylalanine + 2-Oxoglutarate <=> Phenylpyruvate + L-Glutamate (R00694, EC 2.6.1.1, 2.6.1.9). Catalysed by aspartate aminotransferase: FGE20_01215, FGE20_02785, FGE20_10555; histidinol-phosphate aminotransferase: hisC.

[Zeaxanthin biosynthesis, lycopene => beta-carotene => zeaxanthin (module M01045, partly present)]
1. Lycopene <=> gamma-Carotene. Reaction R05341. No gene is listed for this step.
2. gamma-Carotene <=> beta-Carotene. Reaction R03824. No gene is listed for this step.
3. beta-Carotene <=> beta-Cryptoxanthin. beta-Carotene + 2 Reduced ferredoxin + H+ + Oxygen <=> beta-Cryptoxanthin + 2 Oxidized ferredoxin + H2O (R07558, EC 1.14.15.24). Catalysed by beta-carotene 3-hydroxylase: FGE20_11585.
4. beta-Cryptoxanthin <=> Zeaxanthin. beta-Cryptoxanthin + 2 Reduced ferredoxin + H+ + Oxygen <=> Zeaxanthin + 2 Oxidized ferredoxin + H2O (R07559, EC 1.14.15.24). Catalysed by beta-carotene 3-hydroxylase: FGE20_11585.

[Further reactions]
- 3-Oxo-OPC8-CoA <=> OPC6-CoA. OPC6-CoA + Acetyl-CoA <=> CoA + 3-Oxo-OPC8-CoA (R07891, EC 2.3.1.16). Catalysed by acetyl-CoA acyltransferase: FGE20_00675.
- 3-Oxo-OPC6-CoA <=> OPC4-CoA. OPC4-CoA + Acetyl-CoA <=> CoA + 3-Oxo-OPC6-CoA (R07895, EC 2.3.1.16). Catalysed by acetyl-CoA acyltransferase: FGE20_00675.
- 3-Oxo-OPC4-CoA <=> (+)-7-Isojasmonic acid CoA. (+)-7-Isojasmonic acid CoA + Acetyl-CoA <=> CoA + 3-Oxo-OPC4-CoA (R07899, EC 2.3.1.16). Catalysed by acetyl-CoA acyltransferase: FGE20_00675.
- (S)-3-Hydroxy-3-methylglutaryl-CoA <=> (R)-Mevalonate. (R)-Mevalonate + CoA + 2 NAD+ <=> (S)-3-Hydroxy-3-methylglutaryl-CoA + 2 NADH + 2 H+ (R02081, EC 1.1.1.88). Catalysed by hydroxymethylglutaryl-CoA reductase: FGE20_11415.
- Hydrogen peroxide <=> Oxygen. 2 Hydrogen peroxide <=> Oxygen + 2 H2O (R00009, EC 1.11.1.6). Catalysed by catalase: FGE20_04175.
- Glycine <=> L-Serine. 5,10-Methylenetetrahydrofolate + Glycine + H2O <=> Tetrahydrofolate + L-Serine (R00945, EC 2.1.2.1). Catalysed by glycine hydroxymethyltransferase: FGE20_01955.
- Glycine <=> Ammonia. Glycine + Tetrahydrofolate + NAD+ <=> 5,10-Methylenetetrahydrofolate + Ammonia + CO2 + NADH + H+ (R01221, EC 1.4.1.27). Catalysed by glycine cleavage system P protein (glycine dehydrogenase): gcvP (FGE20_11065); dihydrolipoyl dehydrogenase: lpdA (FGE20_11075), lpdA (FGE20_11300); glycine cleavage system T protein (aminomethyltransferase): gcvT (FGE20_09925); glycine cleavage system H protein: gcvH (FGE20_03465).
- 2-Methoxy-6-all-trans-polyprenyl-1,4-benzoquinol <=> 5-Methoxy-2-methyl-3-(all-trans-polyprenyl)benzene-1,4-diol. S-Adenosyl-L-methionine + 2-Methoxy-6-all-trans-polyprenyl-1,4-benzoquinol <=> S-Adenosyl-L-homocysteine + 5-Methoxy-2-methyl-3-(all-trans-polyprenyl)benzene-1,4-diol (R09737, EC 2.1.1.201). Catalysed by demethylmenaquinone methyltransferase / 2-methoxy-6-polyprenyl-1,4-benzoquinol methylase: ubiE.
